A KEGG organism pathway
Organism: Rickettsia bellii OSU 85-389 (Prokaryotes > Bacteria > Alphaproteobacteria > Rickettsia)
Derived from the reference map by orthology, which does not show that the pathway is active here.

## Genes
  A1I_03925: NifS-like protein [K04487; EC 2.8.1.7]
  A1I_03930: Cysteine desulfurase IscS [K04487; EC 2.8.1.7]
  trmU (A1I_03045): tRNA (5-methylaminomethyl-2-thiouridylate)-methyltransferase [K00566; EC 2.8.1.13]

The pathway described above: Sulfur relay system - Rickettsia bellii OSU 85-389
KEGG pathway rbo04122
Class: Genetic Information Processing > Folding, sorting and degradation
